AGORA2 Streptococcus pneumoniae 7879 04: Tetrahydrobiopterin metabolism
Organism: Streptococcus pneumoniae 7879 04
3 reactions and 2 genes.

- 6,7-dihydrobiopterin + H+ + NADH → NAD+ + 5,6,7,8-tetrahydrobiopterin in the cytosol. 6, 7-Dihydropteridine Reductase (EC 1.5.1.34), encoded by CN42_RS06435.
- GTP + H2O → 7,8-dihydroneopterin 3-triphosphate(4-) + Formate + H+ in the cytosol. GTP Cyclohydrolase I (EC 3.5.4.16), encoded by 760870.3.300_1.peg.
- 6,7-dihydrobiopterin + H+ + NADPH → NADP+ + 5,6,7,8-tetrahydrobiopterin in the cytosol. NADPH:6, 7-Dihydropteridine Oxidoreductase Ec:1.5.1.34, encoded by CN42_RS06435.